# Cardiolipin Biosynthesis CL(a-15:0/18:2(9Z,11Z)/a-21:0/24:0) (SMP0702195)

Organism: Rattus norvegicus
Category: Metabolite Pathway / Metabolic
Propagated by homology from SMP0242026

## Summary
Cardiolipin (CL) is an important component of the inner mitochondrial membrane where it constitutes about 20% of the total lipid composition. It is essential for the optimal function of numerous enzymes that are involved in mitochondrial energy metabolism (Wikipedia). Cardiolipin biosynthesis occurs mainly in the mitochondria, but there also exists an alternative synthesis route for CDP-diacylglycerol that takes place in the endoplasmic reticulum. This second route may supplement this pathway. All membrane-localized enzymes are coloured dark green in the image. First, dihydroxyacetone phosphate (or glycerone phosphate) from glycolysis is used by the cytosolic enzyme glycerol-3-phosphate dehydrogenase [NAD(+)] to synthesize sn-glycerol 3-phosphate. Second, the mitochondrial outer membrane enzyme glycerol-3-phosphate acyltransferase esterifies an acyl-group to the sn-1 position of sn-glycerol 3-phosphate to form 1-acyl-sn-glycerol 3-phosphate (lysophosphatidic acid or LPA). Third, the enzyme 1-acyl-sn-glycerol-3-phosphate acyltransferase converts LPA into phosphatidic acid (PA or 1,2-diacyl-sn-glycerol 3-phosphate) by esterifying an acyl-group to the sn-2 position of the glycerol backbone. PA is then transferred to the inner mitochondrial membrane to continue cardiolipin synthesis. Fourth, magnesium-dependent phosphatidate cytidylyltransferase catalyzes the conversion of PA into CDP-diacylglycerol. Fifth, CDP-diacylglycerol--glycerol-3-phosphate 3-phosphatidyltransferase synthesizes phosphatidylglycerophosphate (PGP). Sixth, phosphatidylglycerophosphatase and protein-tyrosine phosphatase dephosphorylates PGP to form phosphatidylglycerol (PG). Last, cardiolipin synthase catalyzes the synthesis of cardiolipin by transferring a phosphatidyl group from a second CDP-diacylglycerol to PG. It requires a divalent metal cation cofactor.

## References
PMID 15057822, PMID 22673903, PMID 15489334, PMID 15632090